One subsystem of P1_D9 (Mvgnu/glyclact), a genome-scale metabolic model of an organism or community that the file does not name: 8 reactions and 10 genes.
The model file names no subsystems; reactions are grouped by the subsystem or pathway that their identifiers have in BiGG, VMH, KEGG or MetaCyc, so a group may be only a fragment of its pathway.

reaction | equation | compartment | EC | gene rule | PMID
Glycolaldehyde dehydrogenase | Glycolaldehyde + H2O + NAD+ => Glycolate + 2 H+ + NADH | cytosol | 1.2.1.21 | CLLMHNFB_02764 | -
Aminomethyltransferase | 5-Formyltetrahydrofolate + H+ => H2O + 5,10-Methenyltetrahydrofolate | cytosol | 2.1.2.10 | CLLMHNFB_03799 | -
Methenyltetrahydrofolate cyclohydrolase | H2O + 5,10-Methenyltetrahydrofolate <=> 10-Formyltetrahydrofolate + H+ | cytosol | 1.5.1.15, 3.5.4.9 | CLLMHNFB_01222 | -
Formyltetrahydrofolate deformylase | 10-Formyltetrahydrofolate + H2O => Formate + H+ + 5,6,7,8-Tetrahydrofolate | cytosol | 3.5.1.10 | CLLMHNFB_02899 | -
Glycine Cleavage System | Glycine + NAD+ + 5,6,7,8-Tetrahydrofolate => CO2 + 5,10-Methylenetetrahydrofolate + NADH + Ammonium | cytosol | 1.4.4.2, 1.8.1.4, 2.1.2.10 | CLLMHNFB_01748 or (CLLMHNFB_01748 and CLLMHNFB_03789 and CLLMHNFB_03790 and CLLMHNFB_03791) | -
Methylenetetrahydrofolate dehydrogenase (NADP) | 5,10-Methylenetetrahydrofolate + NADP+ <=> 5,10-Methenyltetrahydrofolate + NADPH | cytosol | 1.5.1.5 | CLLMHNFB_01222 | -
Tetrahydrofolate aminomethyltransferase | H2O + 5,10-Methenyltetrahydrofolate => 5-Formyltetrahydrofolate + H+ | cytosol | 2.1.2.10 | CLLMHNFB_03572 | -
5,10-methylenetetrahydrofolate reductase (NADH) | 2 H+ + 5,10-Methylenetetrahydrofolate + NADH => 5-Methyltetrahydrofolate + NAD+ | cytosol | 1.5.1.20 | CLLMHNFB_04059 | -

Genes: CLLMHNFB_03799, CLLMHNFB_02899, CLLMHNFB_02764, CLLMHNFB_01748, CLLMHNFB_03789, CLLMHNFB_03790, CLLMHNFB_03791, CLLMHNFB_01222, CLLMHNFB_04059, CLLMHNFB_03572

Subsystem: Folate Metabolism